glucose and glucose-1-phosphate degradation in Mycosarcoma maydis
Subsystem of Ustilago Maydis Genome-Scale Metabolic Model (iAMB-RWTH-Aachen/Ustilago_maydis-GEM), a genome-scale metabolic model of Mycosarcoma maydis. It holds 3 reactions.

1. D-Glucose-1-phosphate phosphohydrolase (GLUCOSE-1-PHOSPHAT-RXN), EC 3.1.3.10
   H2O + alpha-D-glucose 1-phosphate -> phosphate + D-glucopyranose  (cytoplasm)

2. D-glucose:ubiquinone oxidoreductase (RXN0-6373), EC 1.1.5.2
   ubichinone-6 + D-glucopyranose -> ubiquinol-6 + D-glucono-1,5-lactone  (cytoplasm)

3. D-Glucono-1,5-lactone lactonohydrolase (GLUCONOLACT-RXN), EC 3.1.1.17
   D-glucono-1,5-lactone + H2O -> H+ + D-gluconate  (cytoplasm)